One subsystem of AGORA2 Helicobacter pylori GAM83T, a genome-scale metabolic model of Helicobacter pylori GAM83T, version 2.01: 148 reactions and 32 genes.
Reactions are grouped by the subsystem they have in other AGORA2 strains.

reaction | equation | compartment | EC | gene rule | PMID
S-adenosylhomocysteine nucleosidase | S-Adenosyl-L-homocysteine + H2O → Adenine + S-Ribosyl-L-homocysteine | cytoplasm | 3.2.2.9 | - | -
14-methyl-hexa-decanoyl-ACP[acyl-carrier-protein] transferase | 14-methyl-hexa-decanoyl-ACP + CoA ⇌ acyl carrier protein + fa12coa,Anteiso-C17:0 CoA Anteisoheptadecanoyl-CoA | cytoplasm | 2.3.1.180 | HMPREF1428_RS05650 or WP_001199005.1 | -
2-methylbutanoyl-CoA[acyl-carrier-protein] transferase | 2-methylbutanoyl-CoA(4-) + acyl carrier protein ⇌ 2-methylbutanoyl-ACP,2-methylbutyryl-ACP + CoA | cytoplasm | 2.3.1.180 | HMPREF1428_RS05650 or WP_001199005.1 | -
12-methyl-tetra-decanoyl-ACP[acyl-carrier-protein] transferase | 12-methyl-tetra-decanoyl-ACP + CoA ⇌ acyl carrier protein + fa4coa,Anteiso-C15:0 CoA Anteisopentadecanoyl-CoA | cytoplasm | 2.3.1.180 | HMPREF1428_RS05650 or WP_001199005.1 | -
2-methylpropionyl-CoA[acyl-carrier-protein] transferase | acyl carrier protein + isobutyryl-CoA(4-) ⇌ 2-methylpropionyl-ACP,isobutyryl-ACP + CoA | cytoplasm | 2.3.1.180 | HMPREF1428_RS05650 or WP_001199005.1 | -
14-methyl-pentadecanoyl-ACP[acyl-carrier-protein] transferase | 14-methyl-pentadecanoyl-ACP + CoA ⇌ acyl carrier protein + fa6coa,Iso-C16:0 CoA Isohexadecanoyl-CoA | cytoplasm | 2.3.1.180 | WP_001199005.1 or HMPREF1428_RS05650 | -
15-methyl-hexa-decanoyl-ACP[acyl-carrier-protein] transferase | 15-methyl-hexa-decanoyl-ACP + CoA ⇌ acyl carrier protein + fa11coa, Iso-C17:0 CoA Isoheptadecanoyl-CoA | cytoplasm | 2.3.1.180 | HMPREF1428_RS05650 or WP_001199005.1 | -
13-methyl-tetra-decanoyl-ACP[acyl-carrier-protein] transferase | 13-methyl-tetra-decanoyl-ACP + CoA ⇌ acyl carrier protein + fa3coa,Iso-C15:0 CoA Isopentadecanoyl-CoA | cytoplasm | 2.3.1.180 | WP_001199005.1 or HMPREF1428_RS05650 | -
12-methyl-tridecanoyl-ACP[acyl-carrier-protein] transferase | 12-methyl-tridecanoyl-ACP + CoA ⇌ acyl carrier protein + fa1coa,Iso-C14:0 CoA Isotetradecanoyl-CoA | cytoplasm | 2.3.1.180 | HMPREF1428_RS05650 or WP_001199005.1 | -
3-methylbutanoyl-CoA[acyl-carrier-protein] transferase | acyl carrier protein + Isovaleryl-CoA ⇌ 3-methylbutanoyl-ACP,isovaleryl-ACP + CoA | cytoplasm | 2.3.1.180 | HMPREF1428_RS05650 or WP_001199005.1 | -
Malonyl CoAacyl carrier protein S malonyltransferase | acyl carrier protein + Malonyl-CoA → CoA + Malonyl-[acyl-carrier protein] | cytoplasm | - | HMPREF1428_RS05650 or WP_001199005.1 | -
hexadecanoyl-ACP[acyl-carrier-protein] transferase | CoA + Palmitoyl-ACP (n-C16:0ACP) ⇌ acyl carrier protein + Palmitoyl-CoA (n-C16:0CoA) | cytoplasm | 2.3.1.180 | WP_001199005.1 or HMPREF1428_RS05650 | -
stearyl-ACP[acyl-carrier-protein] transferase | CoA + Octadecanoyl-ACP (n-C18:0ACP) ⇌ acyl carrier protein + Stearoyl-CoA (n-C18:0CoA) | cytoplasm | 2.3.1.180 | WP_001199005.1 or HMPREF1428_RS05650 | -
tetradecanoyl-ACP[acyl-carrier-protein] transferase | CoA + Myristoyl-ACP (n-C14:0ACP) ⇌ acyl carrier protein + Tetradecanoyl-CoA (n-C14:0CoA) | cytoplasm | 2.3.1.180 | HMPREF1428_RS05650 or WP_001199005.1 | -
myristoyl-1-acylglycerol-3-phosphate O-acyltransferase | 1-tetradecanoyl-sn-glycerol 3-phosphate + Tetradecanoyl-CoA (n-C14:0CoA) → CoA + 1,2-ditetradecanoyl-sn-glycerol 3-phosphate | cytoplasm | 2.3.1.51 | HMPREF1428_RS07170 | -
CDP-diacylglycerol synthetase (n-C14:0) | CTP + H+ + 1,2-ditetradecanoyl-sn-glycerol 3-phosphate → CDP-1,2-ditetradecanoylglycerol + Diphosphate | cytoplasm | 2.7.7.41 | HMPREF1428_RS06230 or WP_001965173.1 | -
CDP-Diacylglycerol pyrophostatase (n-C14:0) | CDP-1,2-ditetradecanoylglycerol + H2O → CMP + 2 H+ + 1,2-ditetradecanoyl-sn-glycerol 3-phosphate | cytoplasm | 3.6.1.26 | HMPREF1428_RS0101860 | -
Phosphatidylglycerol synthase (n-C14:0) | CDP-1,2-ditetradecanoylglycerol + Glycerol 3-phosphate → CMP + H+ + Phosphatidylglycerophosphate (ditetradecanoyl, n-C14:0) | cytoplasm | 2.7.8.5 | HMPREF1428_RS0102260 or WP_000866199.1 | -
phosphatidylglycerol phosphate phosphatase (n-C14:0) | H2O + Phosphatidylglycerophosphate (ditetradecanoyl, n-C14:0) → Phosphatidylglycerol (ditetradecanoyl, n-C14:0) + phosphate | cytoplasm | 3.1.3.27 | HMPREF1428_RS09860 or WP_001965221.1 | -
myristoyl-cardiolipin synthase | 2 Phosphatidylglycerol (ditetradecanoyl, n-C14:0) ⇌ cardiolipin (tetratetradecanoyl, n-C14:0) + Glycerol | cytoplasm | 2.7.8.- | HMPREF1428_RS06110 | -
palmitoyl-cardiolipin synthase | 2 Phosphatidylglycerol (dihexadecanoyl, n-C16:0) ⇌ cardiolipin (tetrahexadecanoyl, n-C16:0) + Glycerol | cytoplasm | 2.7.8.- | HMPREF1428_RS06110 | -
stearoyl-cardiolipin synthase | 2 Phosphatidylglycerol (dioctadecanoyl, n-C18:0) ⇌ cardiolipin (tetraoctadecanoyl, n-C18:0) + Glycerol | cytoplasm | 2.7.8.- | HMPREF1428_RS06110 | -
anteisopentadecanoyl-cardiolipin synthase | 2 Phosphatidylglycerol (12-methyl-tetradecanoyl, anteiso-C15) ⇌ cardiolipin (12-methyl-tetradecanoyl, anteiso-C15) + Glycerol | cytoplasm | 2.7.8.- | HMPREF1428_RS06110 | -
anteisoheptadecanoyl-cardiolipin synthase | 2 Phosphatidylglycerol (14-methyl-hexadecanoyl, anteiso-C17) ⇌ cardiolipin (14-methyl-hexadecanoyl, anteiso-C17) + Glycerol | cytoplasm | 2.7.8.- | HMPREF1428_RS06110 | -
isotetradecanoyl-cardiolipin synthase | 2 Phosphatidylglycerol (12-methyltridecanoyl, iso-C14) ⇌ cardiolipin (12-methyl-tridecanoyl, iso-C14) + Glycerol | cytoplasm | 2.7.8.- | HMPREF1428_RS06110 | -
isopentadecanoyl-cardiolipin synthase | 2 Phosphatidylglycerol (13-methyltetradecanoyl, iso-C15) ⇌ cardiolipin (13-methyl-tetradecanoyl, iso-C15) + Glycerol | cytoplasm | 2.7.8.- | HMPREF1428_RS06110 | -
isohexadecanoyl-cardiolipin synthase | 2 Phosphatidylglycerol (14-methylpentadecanoyl, iso-C16) ⇌ cardiolipin (14-methyl-pentadecanoyl, iso-C16) + Glycerol | cytoplasm | 2.7.8.- | HMPREF1428_RS06110 | -
isoheptadecanoyl-cardiolipin synthase | 2 Phosphatidylglycerol (15-methyl-hexadecanoyl, iso-C17) ⇌ cardiolipin (15-methyl-hexadecanoyl, iso-C17) + Glycerol | cytoplasm | 2.7.8.- | HMPREF1428_RS06110 | -
Phosphatidylserine syntase (n-C14:0) | CDP-1,2-ditetradecanoylglycerol + L-serine → CMP + H+ + phosphatidylserine (ditetradecanoyl, n-C14:0) | cytoplasm | 2.7.8.8 | HMPREF1428_RS07950 or WP_001122188.1 | -
Phosphatidylserine decarboxylase (n-C14:0) | H+ + phosphatidylserine (ditetradecanoyl, n-C14:0) → CO2 + phosphatidylethanolamine (ditetradecanoyl, n-C14:0) | cytoplasm | 4.1.1.65 | WP_001965615.1 | -
stearoyl-1-acylglycerol-3-phosphate O-acyltransferase | 1-octadecanoyl-sn-glycerol 3-phosphate + Stearoyl-CoA (n-C18:0CoA) → CoA + 1,2-dioctadecanoyl-sn-glycerol 3-phosphate | cytoplasm | 2.3.1.51 | HMPREF1428_RS07170 | -
CDP-diacylglycerol synthetase (n-C18:0) | CTP + H+ + 1,2-dioctadecanoyl-sn-glycerol 3-phosphate → CDP-1,2-dioctadecanoylglycerol + Diphosphate | cytoplasm | 2.7.7.41 | HMPREF1428_RS06230 or WP_001965173.1 | -
CDP-Diacylglycerol pyrophostatase (n-C18:0) | CDP-1,2-dioctadecanoylglycerol + H2O → CMP + 2 H+ + 1,2-dioctadecanoyl-sn-glycerol 3-phosphate | cytoplasm | 3.6.1.26 | HMPREF1428_RS0101860 | -
Phosphatidylglycerol synthase (n-C18:0) | CDP-1,2-dioctadecanoylglycerol + Glycerol 3-phosphate → CMP + H+ + Phosphatidylglycerophosphate (dioctadecanoyl, n-C18:0) | cytoplasm | 2.7.8.5 | HMPREF1428_RS0102260 or WP_000866199.1 | -
phosphatidylglycerol phosphate phosphatase (n-C18:0) | H2O + Phosphatidylglycerophosphate (dioctadecanoyl, n-C18:0) → Phosphatidylglycerol (dioctadecanoyl, n-C18:0) + phosphate | cytoplasm | 3.1.3.27 | WP_001965221.1 or HMPREF1428_RS09860 | -
Phosphatidylserine syntase (n-C18:0) | CDP-1,2-dioctadecanoylglycerol + L-serine → CMP + H+ + phosphatidylserine (dioctadecanoyl, n-C18:0) | cytoplasm | 2.7.8.8 | HMPREF1428_RS07950 or WP_001122188.1 | -
Phosphatidylserine decarboxylase (n-C18:0) | H+ + phosphatidylserine (dioctadecanoyl, n-C18:0) → CO2 + phosphatidylethanolamine (dioctadecanoyl, n-C18:0) | cytoplasm | 4.1.1.65 | WP_001965615.1 | -
palmitoyl-1-acylglycerol-3-phosphate O-acyltransferase | 1-hexadecanoyl-sn-glycerol 3-phosphate + Palmitoyl-CoA (n-C16:0CoA) → CoA + 1,2-dihexadecanoyl-sn-glycerol 3-phosphate | cytoplasm | 2.3.1.51 | HMPREF1428_RS07170 | -
CDP-diacylglycerol synthetase (n-C16:0) | CTP + H+ + 1,2-dihexadecanoyl-sn-glycerol 3-phosphate → CDP-1,2-dihexadecanoylglycerol + Diphosphate | cytoplasm | 2.7.7.41 | WP_001965173.1 or HMPREF1428_RS06230 | -
CDP-Diacylglycerol pyrophostatase (n-C16:0) | CDP-1,2-dihexadecanoylglycerol + H2O → CMP + 2 H+ + 1,2-dihexadecanoyl-sn-glycerol 3-phosphate | cytoplasm | 3.6.1.26 | HMPREF1428_RS0101860 | -
Phosphatidylglycerol synthase (n-C16:0) | CDP-1,2-dihexadecanoylglycerol + Glycerol 3-phosphate → CMP + H+ + Phosphatidylglycerophosphate (dihexadecanoyl, n-C16:0) | cytoplasm | 2.7.8.5 | WP_000866199.1 or HMPREF1428_RS0102260 | -
phosphatidylglycerol phosphate phosphatase (n-C16:0) | H2O + Phosphatidylglycerophosphate (dihexadecanoyl, n-C16:0) → Phosphatidylglycerol (dihexadecanoyl, n-C16:0) + phosphate | cytoplasm | 3.1.3.27 | WP_001965221.1 or HMPREF1428_RS09860 | -
Phosphatidylserine syntase (n-C16:0) | CDP-1,2-dihexadecanoylglycerol + L-serine → CMP + H+ + phosphatidylserine (dihexadecanoyl, n-C16:0) | cytoplasm | 2.7.8.8 | HMPREF1428_RS07950 or WP_001122188.1 | -
Phosphatidylserine decarboxylase (n-C16:0) | H+ + phosphatidylserine (dihexadecanoyl, n-C16:0) → CO2 + phosphatidylethanolamine (dihexadecanoyl, n-C16:0) | cytoplasm | 4.1.1.65 | WP_001965615.1 | -
isotetradecanoyl-1-acylglycerol-3-phosphate O-acyltransferase | 1-isotetradecanoyl-sn-glycerol 3-phosphate (12-methyl-tridecanoyl, iso-C14) + fa1coa,Iso-C14:0 CoA Isotetradecanoyl-CoA → CoA + H+ + 1,2-diisotetradecanoyl-sn-glycerol 3-phosphate (12-methyl-tridecanoyl, iso-C14) | cytoplasm | 2.3.1.51 | HMPREF1428_RS07170 | -
isotetradecanoyl-phosphatidate cytidylyltransferase | CTP + H+ + 1,2-diisotetradecanoyl-sn-glycerol 3-phosphate (12-methyl-tridecanoyl, iso-C14) → CDP-1,2-diisotetradecanoylglycerol (12-methyl-tridecanoyl, iso-C14) + Diphosphate | cytoplasm | 2.7.7.41 | HMPREF1428_RS06230 or WP_001965173.1 | -
isotetradecanoyl-CDPdiacylglycerolsn-glycerol-3-phosphate 3-phosphatidyltransferase | CDP-1,2-diisotetradecanoylglycerol (12-methyl-tridecanoyl, iso-C14) + Glycerol 3-phosphate → CMP + H+ + Phosphatidylglycerophosphate (12-methyltridecanoyl, iso-C14) | cytoplasm | 2.7.8.5 | WP_000866199.1 or HMPREF1428_RS0102260 | -
isotetradecanoyl-Phosphatidylglycerophosphate phosphohydrolase | H2O + Phosphatidylglycerophosphate (12-methyltridecanoyl, iso-C14) → Phosphatidylglycerol (12-methyltridecanoyl, iso-C14) + phosphate | cytoplasm | 3.1.3.27 | WP_001965221.1 or HMPREF1428_RS09860 | -
isotetradecanoyl-CDPdiacylglycerol-serine O-phosphatidyltransferase | CDP-1,2-diisotetradecanoylglycerol (12-methyl-tridecanoyl, iso-C14) + L-serine → CMP + H+ + Phosphatidylserine (12-methyl-tridecanoyl, iso-C14) | cytoplasm | 2.7.8.8 | WP_001122188.1 or HMPREF1428_RS07950 | -
isotetradecanoyl-phosphatidylserine decarboxylase | H+ + Phosphatidylserine (12-methyl-tridecanoyl, iso-C14) → CO2 + Phosphatidylethanolamine (12-methyl-tridecanoyl, iso-C14) | cytoplasm | 4.1.1.65 | WP_001965615.1 | -
isotetradecanoyl-glycerol-3-phosphate O-acyltransferase | Glycerol 3-phosphate + H+ + fa1coa,Iso-C14:0 CoA Isotetradecanoyl-CoA → 1-isotetradecanoyl-sn-glycerol 3-phosphate (12-methyl-tridecanoyl, iso-C14) + CoA | cytoplasm | 2.3.1.15 | WP_025451121.1 or (HMPREF1428_RS06165 and HMPREF1428_RS09015) | -
isopentadecanoyl-1-acylglycerol-3-phosphate O-acyltransferase | 1-isopentadecanoyl-sn-glycerol 3-phosphate (13-methyl-tetradecanoyl, iso-C15) + fa3coa,Iso-C15:0 CoA Isopentadecanoyl-CoA → CoA + H+ + 1,2-diisopentadecanoyl-sn-glycerol 3-phosphate (13-methyl-tetradecanoyl, iso-C15) | cytoplasm | 2.3.1.51 | HMPREF1428_RS07170 | -
isopentadecanoyl-phosphatidate cytidylyltransferase | CTP + H+ + 1,2-diisopentadecanoyl-sn-glycerol 3-phosphate (13-methyl-tetradecanoyl, iso-C15) → CDP-1,2-diisopentadecanoylglycerol (13-methyl-tetradecanoyl, iso-C15) + Diphosphate | cytoplasm | 2.7.7.41 | WP_001965173.1 or HMPREF1428_RS06230 | -
isopentadecanoyl-CDPdiacylglycerolsn-glycerol-3-phosphate 3-phosphatidyltransferase | CDP-1,2-diisopentadecanoylglycerol (13-methyl-tetradecanoyl, iso-C15) + Glycerol 3-phosphate → CMP + H+ + Phosphatidylglycerophosphate (13-methyltetradecanoyl, iso-C15) | cytoplasm | 2.7.8.5 | WP_000866199.1 or HMPREF1428_RS0102260 | -
isopentadecanoyl-Phosphatidylglycerophosphate phosphohydrolase | H2O + Phosphatidylglycerophosphate (13-methyltetradecanoyl, iso-C15) → Phosphatidylglycerol (13-methyltetradecanoyl, iso-C15) + phosphate | cytoplasm | 3.1.3.27 | WP_001965221.1 or HMPREF1428_RS09860 | -
isopentadecanoyl-CDPdiacylglycerol-serine O-phosphatidyltransferase | CDP-1,2-diisopentadecanoylglycerol (13-methyl-tetradecanoyl, iso-C15) + L-serine → CMP + H+ + Phosphatidylserine (13-methyl-tetradecanoyl, iso-C15) | cytoplasm | 2.7.8.8 | WP_001122188.1 or HMPREF1428_RS07950 | -
isopentadecanoyl-phosphatidylserine decarboxylase | H+ + Phosphatidylserine (13-methyl-tetradecanoyl, iso-C15) → CO2 + Phosphatidylethanolamine (13-methyl-tetradecanoyl, iso-C15) | cytoplasm | 4.1.1.65 | WP_001965615.1 | -
isopentadecanoyl-glycerol-3-phosphate O-acyltransferase | Glycerol 3-phosphate + H+ + fa3coa,Iso-C15:0 CoA Isopentadecanoyl-CoA → 1-isopentadecanoyl-sn-glycerol 3-phosphate (13-methyl-tetradecanoyl, iso-C15) + CoA | cytoplasm | 2.3.1.15 | WP_025451121.1 or (HMPREF1428_RS06165 and HMPREF1428_RS09015) | -
isoheptadecanoyl-1-acylglycerol-3-phosphate O-acyltransferase | 1-isoheptadecanoyl-sn-glycerol 3-phosphate (15-methyl-hexadecanoyl, iso-C17) + fa11coa, Iso-C17:0 CoA Isoheptadecanoyl-CoA → CoA + 1,2-diisoheptadecanoyl-sn-glycerol 3-phosphate (15-methyl-hexadecanoyl, iso-C17) | cytoplasm | 2.3.1.51 | HMPREF1428_RS07170 | -
isoheptadecanoyl-phosphatidate cytidylyltransferase | CTP + H+ + 1,2-diisoheptadecanoyl-sn-glycerol 3-phosphate (15-methyl-hexadecanoyl, iso-C17) → CDP-1,2-diisoheptadecanoylglycerol (15-methyl-hexadecanoyl, iso-C17) + Diphosphate | cytoplasm | 2.7.7.41 | WP_001965173.1 or HMPREF1428_RS06230 | -
isoheptadecanoyl-CDPdiacylglycerolsn-glycerol-3-phosphate 3-phosphatidyltransferase | CDP-1,2-diisoheptadecanoylglycerol (15-methyl-hexadecanoyl, iso-C17) + Glycerol 3-phosphate → CMP + H+ + Phosphatidylglycerophosphate (15-methyl-hexadecanoyl, iso-C17) | cytoplasm | 2.7.8.5 | WP_000866199.1 or HMPREF1428_RS0102260 | -
isoheptadecanoyl-Phosphatidylglycerophosphate phosphohydrolase | H2O + Phosphatidylglycerophosphate (15-methyl-hexadecanoyl, iso-C17) → Phosphatidylglycerol (15-methyl-hexadecanoyl, iso-C17) + phosphate | cytoplasm | 3.1.3.27 | WP_001965221.1 or HMPREF1428_RS09860 | -
isoheptadecanoyl-CDPdiacylglycerol-serine O-phosphatidyltransferase | CDP-1,2-diisoheptadecanoylglycerol (15-methyl-hexadecanoyl, iso-C17) + L-serine → CMP + H+ + Phosphatidylserine (15-methyl-hexadecanoyl, iso-C17) | cytoplasm | 2.7.8.8 | HMPREF1428_RS07950 or WP_001122188.1 | -
isoheptadecanoyl-phosphatidylserine decarboxylase | H+ + Phosphatidylserine (15-methyl-hexadecanoyl, iso-C17) → CO2 + Phosphatidylethanolamine (15-methyl-hexadecanoyl, iso-C17) | cytoplasm | 4.1.1.65 | WP_001965615.1 | -
isoheptadecanoyl-glycerol-3-phosphate O-acyltransferase | Glycerol 3-phosphate + fa11coa, Iso-C17:0 CoA Isoheptadecanoyl-CoA → 1-isoheptadecanoyl-sn-glycerol 3-phosphate (15-methyl-hexadecanoyl, iso-C17) + CoA | cytoplasm | 2.3.1.15 | WP_025451121.1 or (HMPREF1428_RS06165 and HMPREF1428_RS09015) | -
isohexadecanoyl-1-acylglycerol-3-phosphate O-acyltransferase | 1-isohexadecanoyl-sn-glycerol 3-phosphate (14-methyl-pentadecanoyl, iso-C16) + fa6coa,Iso-C16:0 CoA Isohexadecanoyl-CoA → CoA + H+ + 1,2-diisohexadecanoyl-sn-glycerol 3-phosphate (14-methyl-pentadecanoyl, iso-C16) | cytoplasm | 2.3.1.51 | HMPREF1428_RS07170 | -
isohexadecanoyl-phosphatidate cytidylyltransferase | CTP + H+ + 1,2-diisohexadecanoyl-sn-glycerol 3-phosphate (14-methyl-pentadecanoyl, iso-C16) → CDP-1,2-diisohexadecanoylglycerol (14-methyl-pentadecanoyl, iso-C16) + Diphosphate | cytoplasm | 2.7.7.41 | HMPREF1428_RS06230 or WP_001965173.1 | -
isohexadecanoyl-CDPdiacylglycerolsn-glycerol-3-phosphate 3-phosphatidyltransferase | CDP-1,2-diisohexadecanoylglycerol (14-methyl-pentadecanoyl, iso-C16) + Glycerol 3-phosphate → CMP + H+ + Phosphatidylglycerophosphate (14-methylpentadecanoyl, iso-C16) | cytoplasm | 2.7.8.5 | WP_000866199.1 or HMPREF1428_RS0102260 | -
isohexadecanoyl-Phosphatidylglycerophosphate phosphohydrolase | H2O + Phosphatidylglycerophosphate (14-methylpentadecanoyl, iso-C16) → Phosphatidylglycerol (14-methylpentadecanoyl, iso-C16) + phosphate | cytoplasm | 3.1.3.27 | WP_001965221.1 or HMPREF1428_RS09860 | -
isohexadecanoyl-CDPdiacylglycerol-serine O-phosphatidyltransferase | CDP-1,2-diisohexadecanoylglycerol (14-methyl-pentadecanoyl, iso-C16) + L-serine → CMP + H+ + Phosphatidylserine (14-methyl-pentadecanoyl, iso-C16) | cytoplasm | 2.7.8.8 | WP_001122188.1 or HMPREF1428_RS07950 | -
isohexadecanoyl-phosphatidylserine decarboxylase | H+ + Phosphatidylserine (14-methyl-pentadecanoyl, iso-C16) → CO2 + Phosphatidylethanolamine (14-methyl-pentadecanoyl, iso-C16) | cytoplasm | 4.1.1.65 | WP_001965615.1 | -
isohexadecanoyl-glycerol-3-phosphate O-acyltransferase | Glycerol 3-phosphate + H+ + fa6coa,Iso-C16:0 CoA Isohexadecanoyl-CoA → 1-isohexadecanoyl-sn-glycerol 3-phosphate (14-methyl-pentadecanoyl, iso-C16) + CoA | cytoplasm | 2.3.1.15 | WP_025451121.1 or (HMPREF1428_RS09015 and HMPREF1428_RS06165) | -
anteisopentadecanoyl-1-acylglycerol-3-phosphate O-acyltransferase | 1-anteisopentadecanoyl-sn-glycerol 3-phosphate (12-methyl-tetradecanoyl, anteiso-C15) + fa4coa,Anteiso-C15:0 CoA Anteisopentadecanoyl-CoA → CoA + H+ + 1,2-dianteisopentadecanoyl-sn-glycerol 3-phosphate (12-methyl-tetradecanoyl, anteiso-C15) | cytoplasm | 2.3.1.51 | HMPREF1428_RS07170 | -
anteisopentadecanoyl-phosphatidate cytidylyltransferase | CTP + H+ + 1,2-dianteisopentadecanoyl-sn-glycerol 3-phosphate (12-methyl-tetradecanoyl, anteiso-C15) → CDP-1,2-dianteisopentadecanoylglycerol (12-methyl-tetradecanoyl, anteiso-C15) + Diphosphate | cytoplasm | 2.7.7.41 | WP_001965173.1 or HMPREF1428_RS06230 | -
anteisopentadecanoyl-CDPdiacylglycerolsn-glycerol-3-phosphate 3-phosphatidyltransferase | CDP-1,2-dianteisopentadecanoylglycerol (12-methyl-tetradecanoyl, anteiso-C15) + Glycerol 3-phosphate → CMP + H+ + Phosphatidylglycerophosphate (12-methyl-tetradecanoyl, anteiso-C15) | cytoplasm | 2.7.8.5 | HMPREF1428_RS0102260 or WP_000866199.1 | -
anteisopentadecanoyl-Phosphatidylglycerophosphate phosphohydrolase | H2O + Phosphatidylglycerophosphate (12-methyl-tetradecanoyl, anteiso-C15) → Phosphatidylglycerol (12-methyl-tetradecanoyl, anteiso-C15) + phosphate | cytoplasm | 3.1.3.27 | WP_001965221.1 or HMPREF1428_RS09860 | -
anteisopentadecanoyl-CDPdiacylglycerol-serine O-phosphatidyltransferase | CDP-1,2-dianteisopentadecanoylglycerol (12-methyl-tetradecanoyl, anteiso-C15) + L-serine → CMP + H+ + Phosphatidylserine (12-methyl-tetradecanoyl, anteiso-C15) | cytoplasm | 2.7.8.8 | HMPREF1428_RS07950 or WP_001122188.1 | -
anteisopentadecanoyl-phosphatidylserine decarboxylase | H+ + Phosphatidylserine (12-methyl-tetradecanoyl, anteiso-C15) → CO2 + Phosphatidylethanolamine (12-methyl-tetradecanoyl, anteiso-C15) | cytoplasm | 4.1.1.65 | WP_001965615.1 | -
anteisopentadecanoyl-glycerol-3-phosphate O-acyltransferase | fa4coa,Anteiso-C15:0 CoA Anteisopentadecanoyl-CoA + Glycerol 3-phosphate + H+ → 1-anteisopentadecanoyl-sn-glycerol 3-phosphate (12-methyl-tetradecanoyl, anteiso-C15) + CoA | cytoplasm | 2.3.1.15 | WP_025451121.1 or (HMPREF1428_RS09015 and HMPREF1428_RS06165) | -
anteisoheptadecanoyl-1-acylglycerol-3-phosphate O-acyltransferase | 1-anteisoheptadecanoyl-sn-glycerol 3-phosphate (14-methyl-hexadecanoyl, anteiso-C17) + fa12coa,Anteiso-C17:0 CoA Anteisoheptadecanoyl-CoA → CoA + 1,2-dianteisoheptadecanoyl-sn-glycerol 3-phosphate (14-methyl-hexadecanoyl, anteiso-C17) | cytoplasm | 2.3.1.51 | HMPREF1428_RS07170 | -
anteisoheptadecanoyl-phosphatidate cytidylyltransferase | CTP + H+ + 1,2-dianteisoheptadecanoyl-sn-glycerol 3-phosphate (14-methyl-hexadecanoyl, anteiso-C17) → CDP-1,2-dianteisoheptadecanoylglycerol (14-methyl-hexadecanoyl, anteiso-C17) + Diphosphate | cytoplasm | 2.7.7.41 | WP_001965173.1 or HMPREF1428_RS06230 | -
anteisoheptadecanoyl-CDPdiacylglycerolsn-glycerol-3-phosphate 3-phosphatidyltransferase | CDP-1,2-dianteisoheptadecanoylglycerol (14-methyl-hexadecanoyl, anteiso-C17) + Glycerol 3-phosphate → CMP + H+ + Phosphatidylglycerophosphate (14-methyl-hexadecanoyl, anteiso-C17) | cytoplasm | 2.7.8.5 | HMPREF1428_RS0102260 or WP_000866199.1 | -
anteisoheptadecanoyl-Phosphatidylglycerophosphate phosphohydrolase | H2O + Phosphatidylglycerophosphate (14-methyl-hexadecanoyl, anteiso-C17) → Phosphatidylglycerol (14-methyl-hexadecanoyl, anteiso-C17) + phosphate | cytoplasm | 3.1.3.27 | WP_001965221.1 or HMPREF1428_RS09860 | -
anteisoheptadecanoyl-CDPdiacylglycerol-serine O-phosphatidyltransferase | CDP-1,2-dianteisoheptadecanoylglycerol (14-methyl-hexadecanoyl, anteiso-C17) + L-serine → CMP + H+ + Phosphatidylserine (14-methyl-hexadecanoyl, anteiso-C17) | cytoplasm | 2.7.8.8 | HMPREF1428_RS07950 or WP_001122188.1 | -
anteisoheptadecanoyl-phosphatidylserine decarboxylase | H+ + Phosphatidylserine (14-methyl-hexadecanoyl, anteiso-C17) → CO2 + Phosphatidylethanolamine (14-methyl-hexadecanoyl, anteiso-C17) | cytoplasm | 4.1.1.65 | WP_001965615.1 | -
anteisoheptadecanoyl-glycerol-3-phosphate O-acyltransferase | fa12coa,Anteiso-C17:0 CoA Anteisoheptadecanoyl-CoA + Glycerol 3-phosphate → 1-anteisoheptadecanoyl-sn-glycerol 3-phosphate (14-methyl-hexadecanoyl, anteiso-C17) + CoA | cytoplasm | 2.3.1.15 | WP_025451121.1 or (HMPREF1428_RS06165 and HMPREF1428_RS09015) | -
N-Acyl-L-amino-acid amidohydrolase | N-Acyl-L-amino acid + H2O ⇌ R total + H+ + L-2-Amino acid | cytoplasm | - | WP_001965168.1 | -
6-carboxyhexanoate-CoA ligase | ATP + CoA + Pimelate → AMP + Pimeloyl-CoA + Diphosphate | cytoplasm | 6.2.1.14 | - | -
Choline dehydrogenase (NADP) | Choline + NADP+ ⇌ betaine aldehyde + H+ + NADPH | cytoplasm | - | HMPREF1428_RS04860 or HMPREF1428_RS04415 or WP_025451526.1 | -
diacylglycerol kinase (n-C12:0) | 1,2-Diacyl-sn-glycerol (didodecanoyl, n-C12:0) + ATP → ADP + H+ + 1,2-didodecanoyl-sn-glycerol 3-phosphate | cytoplasm | 2.7.1.107 | WP_001965443.1 or HMPREF1428_RS03855 | -
CDP-diacylglycerol synthetase (n-C12:0) | CTP + H+ + 1,2-didodecanoyl-sn-glycerol 3-phosphate → CDP-1,2-didodecanoylglycerol + Diphosphate | cytoplasm | 2.7.7.41 | HMPREF1428_RS06230 or WP_001965173.1 | -
CDP-Diacylglycerol pyrophostatase (n-C12:0) | CDP-1,2-didodecanoylglycerol + H2O → CMP + 2 H+ + 1,2-didodecanoyl-sn-glycerol 3-phosphate | cytoplasm | 3.6.1.26 | HMPREF1428_RS0101860 | -
Phosphatidylglycerol synthase (n-C12:0) | CDP-1,2-didodecanoylglycerol + Glycerol 3-phosphate → CMP + H+ + Phosphatidylglycerophosphate (didodecanoyl, n-C12:0) | cytoplasm | 2.7.8.5 | WP_000866199.1 or HMPREF1428_RS0102260 | -
phosphatidylglycerol phosphate phosphatase (n-C14:0) | H2O + Phosphatidylglycerophosphate (didodecanoyl, n-C12:0) → Phosphatidylglycerol (didodecanoyl, n-C12:0) + phosphate | cytoplasm | 3.1.3.27 | WP_001965221.1 or HMPREF1428_RS09860 | -
Phosphatidylserine syntase (n-C12:0) | CDP-1,2-didodecanoylglycerol + L-serine → CMP + H+ + phosphatidylserine (didodecanoyl, n-C12:0) | cytoplasm | 2.7.8.8 | HMPREF1428_RS07950 or WP_001122188.1 | -
Phosphatidylserine decarboxylase (n-C12:0) | H+ + phosphatidylserine (didodecanoyl, n-C12:0) → CO2 + phosphatidylethanolamine (didodecanoyl, n-C12:0) | cytoplasm | 4.1.1.65 | WP_001965615.1 | -
diacylglycerol kinase (n-C14:0) | 1,2-Diacyl-sn-glycerol (ditetradecanoyl, n-C14:0) + ATP → ADP + H+ + 1,2-ditetradecanoyl-sn-glycerol 3-phosphate | cytoplasm | 2.7.1.107 | HMPREF1428_RS03855 or WP_001965443.1 | -
diacylglycerol kinase (n-C14:1) | 1,2-Diacyl-sn-glycerol (ditetradec-7-enoyl, n-C14:1) + ATP → ADP + H+ + 1,2-ditetradec-7-enoyl-sn-glycerol 3-phosphate | cytoplasm | 2.7.1.107 | HMPREF1428_RS03855 or WP_001965443.1 | -
CDP-diacylglycerol synthetase (n-C14:1) | CTP + H+ + 1,2-ditetradec-7-enoyl-sn-glycerol 3-phosphate → CDP-1,2-ditetradec-7-enoylglycerol + Diphosphate | cytoplasm | 2.7.7.41 | WP_001965173.1 or HMPREF1428_RS06230 | -
CDP-Diacylglycerol pyrophostatase (n-C14:1) | CDP-1,2-ditetradec-7-enoylglycerol + H2O → CMP + 2 H+ + 1,2-ditetradec-7-enoyl-sn-glycerol 3-phosphate | cytoplasm | 3.6.1.26 | HMPREF1428_RS0101860 | -
Phosphatidylglycerol synthase (n-C14:1) | CDP-1,2-ditetradec-7-enoylglycerol + Glycerol 3-phosphate → CMP + H+ + Phosphatidylglycerophosphate (ditetradec-7-enoyl, n-C14:1) | cytoplasm | 2.7.8.5 | HMPREF1428_RS0102260 or WP_000866199.1 | -
phosphatidylglycerol phosphate phosphatase (n-C14:1) | H2O + Phosphatidylglycerophosphate (ditetradec-7-enoyl, n-C14:1) → Phosphatidylglycerol (ditetradec-7-enoyl, n-C14:1) + phosphate | cytoplasm | 3.1.3.27 | WP_001965221.1 or HMPREF1428_RS09860 | -
Phosphatidylserine syntase (n-C14:1) | CDP-1,2-ditetradec-7-enoylglycerol + L-serine → CMP + H+ + phosphatidylserine (ditetradec-7-enoyl, n-C14:1) | cytoplasm | 2.7.8.8 | WP_001122188.1 or HMPREF1428_RS07950 | -
Phosphatidylserine decarboxylase (n-C14:1) | H+ + phosphatidylserine (ditetradec-7-enoyl, n-C14:1) → CO2 + phosphatidylethanolamine (ditetradec-7-enoyl, n-C14:1) | cytoplasm | 4.1.1.65 | WP_001965615.1 | -
diacylglycerol kinase (n-C16:0) | 1,2-Diacyl-sn-glycerol (dihexadecanoyl, n-C16:0) + ATP → ADP + H+ + 1,2-dihexadecanoyl-sn-glycerol 3-phosphate | cytoplasm | 2.7.1.107 | WP_001965443.1 or HMPREF1428_RS03855 | -
diacylglycerol kinase (n-C16:1) | 1,2-Diacyl-sn-glycerol (dihexadec-9-enoyl, n-C16:1) + ATP → ADP + H+ + 1,2-dihexadec-9-enoyl-sn-glycerol 3-phosphate | cytoplasm | 2.7.1.107 | WP_001965443.1 or HMPREF1428_RS03855 | -
CDP-diacylglycerol synthetase (n-C16:1) | CTP + H+ + 1,2-dihexadec-9-enoyl-sn-glycerol 3-phosphate → CDP-1,2-dihexadec-9-enoylglycerol + Diphosphate | cytoplasm | 2.7.7.41 | WP_001965173.1 or HMPREF1428_RS06230 | -
CDP-Diacylglycerol pyrophostatase (n-C16:1) | CDP-1,2-dihexadec-9-enoylglycerol + H2O → CMP + 2 H+ + 1,2-dihexadec-9-enoyl-sn-glycerol 3-phosphate | cytoplasm | 3.6.1.26 | HMPREF1428_RS0101860 | -
Phosphatidylglycerol synthase (n-C16:1) | CDP-1,2-dihexadec-9-enoylglycerol + Glycerol 3-phosphate → CMP + H+ + Phosphatidylglycerophosphate (dihexadec-9-enoyl, n-C16:1) | cytoplasm | 2.7.8.5 | HMPREF1428_RS0102260 or WP_000866199.1 | -
phosphatidylglycerol phosphate phosphatase (n-C16:1) | H2O + Phosphatidylglycerophosphate (dihexadec-9-enoyl, n-C16:1) → Phosphatidylglycerol (dihexadec-9-enoyl, n-C16:1) + phosphate | cytoplasm | 3.1.3.27 | HMPREF1428_RS09860 or WP_001965221.1 | -
Phosphatidylserine syntase (n-C16:1) | CDP-1,2-dihexadec-9-enoylglycerol + L-serine → CMP + H+ + phosphatidylserine (dihexadec-9-enoyl, n-C16:1) | cytoplasm | 2.7.8.8 | HMPREF1428_RS07950 or WP_001122188.1 | -
Phosphatidylserine decarboxylase (n-C16:1) | H+ + phosphatidylserine (dihexadec-9-enoyl, n-C16:1) → CO2 + phosphatidylethanolamine (dihexadec-9enoyl, n-C16:1) | cytoplasm | 4.1.1.65 | WP_001965615.1 | -
diacylglycerol kinase (n-C18:0) | 1,2-Diacyl-sn-glycerol (dioctadecanoyl, n-C18:0) + ATP → ADP + H+ + 1,2-dioctadecanoyl-sn-glycerol 3-phosphate | cytoplasm | 2.7.1.107 | HMPREF1428_RS03855 or WP_001965443.1 | -
diacylglycerol kinase (n-C18:1) | 1,2-Diacyl-sn-glycerol (dioctadec-11-enoyl, n-C18:1) + ATP → ADP + H+ + 1,2-dioctadec-11-enoyl-sn-glycerol 3-phosphate | cytoplasm | 2.7.1.107 | WP_001965443.1 or HMPREF1428_RS03855 | -
CDP-diacylglycerol synthetase (n-C18:1) | CTP + H+ + 1,2-dioctadec-11-enoyl-sn-glycerol 3-phosphate → CDP-1,2-dioctadec-11-enoylglycerol + Diphosphate | cytoplasm | 2.7.7.41 | HMPREF1428_RS06230 or WP_001965173.1 | -
CDP-Diacylglycerol pyrophostatase (n-C18:1) | CDP-1,2-dioctadec-11-enoylglycerol + H2O → CMP + 2 H+ + 1,2-dioctadec-11-enoyl-sn-glycerol 3-phosphate | cytoplasm | 3.6.1.26 | HMPREF1428_RS0101860 | -
Phosphatidylglycerol synthase (n-C18:1) | CDP-1,2-dioctadec-11-enoylglycerol + Glycerol 3-phosphate → CMP + H+ + Phosphatidylglycerophosphate (dioctadec-11-enoyl, n-C18:1) | cytoplasm | 2.7.8.5 | WP_000866199.1 or HMPREF1428_RS0102260 | -
phosphatidylglycerol phosphate phosphatase (n-C18:1) | H2O + Phosphatidylglycerophosphate (dioctadec-11-enoyl, n-C18:1) → Phosphatidylglycerol (dioctadec-11-enoyl, n-C18:1) + phosphate | cytoplasm | 3.1.3.27 | WP_001965221.1 or HMPREF1428_RS09860 | -
Phosphatidylserine syntase (n-C18:1) | CDP-1,2-dioctadec-11-enoylglycerol + L-serine → CMP + H+ + phosphatidylserine (dioctadec-11-enoyl, n-C18:1) | cytoplasm | 2.7.8.8 | WP_001122188.1 or HMPREF1428_RS07950 | -
Phosphatidylserine decarboxylase (n-C18:1) | H+ + phosphatidylserine (dioctadec-11-enoyl, n-C18:1) → CO2 + phosphatidylethanolamine (dioctadec-11-enoyl, n-C18:1) | cytoplasm | 4.1.1.65 | WP_001965615.1 | -
Ethanolamine-Phosphate Cytidylyltransferase | (2-Aminoethyl)phosphonate + CTP + H+ → CMP-2-aminoethylphosphonate + Diphosphate | cytoplasm | 2.7.7.14 | HMPREF1428_RS07225 | -
glycerol-3-phosphate acyltransferase (C12:0) | Dodecanoyl-ACP (n-C12:0ACP) + Glycerol 3-phosphate → 1-acyl-sn-glycerol 3-phosphate(2-) + acyl carrier protein | cytoplasm | 2.3.1.15 | WP_025451121.1 or (HMPREF1428_RS09015 and HMPREF1428_RS06165) | -
1-tetradecanoyl-sn-glycerol 3-phosphate O-acyltransferase (n-C12:0) | 1-acyl-sn-glycerol 3-phosphate(2-) + Dodecanoyl-ACP (n-C12:0ACP) → acyl carrier protein + 1,2-didodecanoyl-sn-glycerol 3-phosphate | cytoplasm | 2.3.1.51 | HMPREF1428_RS07170 | -
glycerol-3-phosphate acyltransferase (C14:0) | Glycerol 3-phosphate + Myristoyl-ACP (n-C14:0ACP) → 1-tetradecanoyl-sn-glycerol 3-phosphate + acyl carrier protein | cytoplasm | 2.3.1.15 | WP_025451121.1 or (HMPREF1428_RS06165 and HMPREF1428_RS09015) | -
1-tetradecanoyl-sn-glycerol 3-phosphate O-acyltransferase (n-C14:0) | 1-tetradecanoyl-sn-glycerol 3-phosphate + Myristoyl-ACP (n-C14:0ACP) → acyl carrier protein + 1,2-ditetradecanoyl-sn-glycerol 3-phosphate | cytoplasm | 2.3.1.51 | HMPREF1428_RS07170 | -
glycerol-3-phosphate acyltransferase (C14:1) | Glycerol 3-phosphate + cis-tetradec-7-enoyl-[acyl-carrier protein] (n-C14:1) → 1-tetradec-7-enoyl-sn-glycerol 3-phosphate + acyl carrier protein | cytoplasm | 2.3.1.15 | WP_025451121.1 or (HMPREF1428_RS06165 and HMPREF1428_RS09015) | -
1-tetradec-7-enoyl-sn-glycerol 3-phosphate O-acyltransferase (n-C14:1) | 1-tetradec-7-enoyl-sn-glycerol 3-phosphate + cis-tetradec-7-enoyl-[acyl-carrier protein] (n-C14:1) → acyl carrier protein + 1,2-ditetradec-7-enoyl-sn-glycerol 3-phosphate | cytoplasm | 2.3.1.51 | HMPREF1428_RS07170 | -
glycerol-3-phosphate acyltransferase (C16:0) | Glycerol 3-phosphate + Palmitoyl-ACP (n-C16:0ACP) → 1-hexadecanoyl-sn-glycerol 3-phosphate + acyl carrier protein | cytoplasm | 2.3.1.15 | WP_025451121.1 or (HMPREF1428_RS06165 and HMPREF1428_RS09015) | -
1-hexadecanoyl-sn-glycerol 3-phosphate O-acyltransferase (n-C16:0) | 1-hexadecanoyl-sn-glycerol 3-phosphate + Palmitoyl-ACP (n-C16:0ACP) → acyl carrier protein + 1,2-dihexadecanoyl-sn-glycerol 3-phosphate | cytoplasm | 2.3.1.51 | HMPREF1428_RS07170 | -
glycerol-3-phosphate acyltransferase (C16:1) | Glycerol 3-phosphate + cis-hexadec-9-enoyl-[acyl-carrier protein] (n-C16:1) → 1-hexadec-9-enoyl-sn-glycerol 3-phosphate + acyl carrier protein | cytoplasm | 2.3.1.15 | WP_025451121.1 or (HMPREF1428_RS09015 and HMPREF1428_RS06165) | -
1-hexadec-7-enoyl-sn-glycerol 3-phosphate O-acyltransferase (n-C16:1) | 1-hexadec-9-enoyl-sn-glycerol 3-phosphate + cis-hexadec-9-enoyl-[acyl-carrier protein] (n-C16:1) → acyl carrier protein + 1,2-dihexadec-9-enoyl-sn-glycerol 3-phosphate | cytoplasm | 2.3.1.51 | HMPREF1428_RS07170 | -
glycerol-3-phosphate acyltransferase (C18:0) | Glycerol 3-phosphate + Octadecanoyl-ACP (n-C18:0ACP) → 1-octadecanoyl-sn-glycerol 3-phosphate + acyl carrier protein | cytoplasm | 2.3.1.15 | WP_025451121.1 or (HMPREF1428_RS09015 and HMPREF1428_RS06165) | -
1-octadecanoyl-sn-glycerol 3-phosphate O-acyltransferase (n-C18:0) | 1-octadecanoyl-sn-glycerol 3-phosphate + Octadecanoyl-ACP (n-C18:0ACP) → acyl carrier protein + 1,2-dioctadecanoyl-sn-glycerol 3-phosphate | cytoplasm | 2.3.1.51 | HMPREF1428_RS07170 | -
glycerol-3-phosphate acyltransferase (C18:1) | Glycerol 3-phosphate + cis-octadec-11-enoyl-[acyl-carrier protein] (n-C18:1) → 1-octadec-11-enoyl-sn-glycerol 3-phosphate + acyl carrier protein | cytoplasm | 2.3.1.15 | WP_025451121.1 or (HMPREF1428_RS06165 and HMPREF1428_RS09015) | -
1-octadec-7-enoyl-sn-glycerol 3-phosphate O-acyltransferase (n-C18:1) | 1-octadec-11-enoyl-sn-glycerol 3-phosphate + cis-octadec-11-enoyl-[acyl-carrier protein] (n-C18:1) → acyl carrier protein + 1,2-dioctadec-11-enoyl-sn-glycerol 3-phosphate | cytoplasm | 2.3.1.51 | HMPREF1428_RS07170 | -
Glycerol-3-Phosphate Dehydrogenase (NAD) | Glycerol 3-phosphate + NAD+ ⇌ Dihydroxyacetone phosphate + H+ + NADH | cytoplasm | 1.1.1.94 | HMPREF1428_RS04680 or HMPREF1428_RS04680 | -
glycerol-3-phosphate dehydrogenase (NADP) | Glycerol 3-phosphate + NADP+ → Dihydroxyacetone phosphate + H+ + NADPH | cytoplasm | 1.1.1.94 | HMPREF1428_RS04680 or HMPREF1428_RS04680 | -
Phosphatidylcholine:Sterol O-Acyltransferase | cholesterol + Phosphatidylcholine → lysophosphatidylcholine + cholesterol ester | cytoplasm | 2.3.1.43 | HMPREF1428_RS03335 | -
Lysolecithin 2,3-acylmutase | 2-Acyl-Sn-Glycero-3-Phosphocholine ⇌ lysophosphatidylcholine | cytoplasm | - | WP_001964993.1 or HMPREF1428_RS07515 or HMPREF1428_RS05580 | -
anteisoheptadecanoyl-Diacylglycerol kinase | 1,2-Dianteisoheptadecanoyl-sn-glycerol + ATP → ADP + H+ + 1,2-dianteisoheptadecanoyl-sn-glycerol 3-phosphate (14-methyl-hexadecanoyl, anteiso-C17) | cytoplasm | 2.7.1.107 | WP_001965443.1 or HMPREF1428_RS03855 | -
anteisopentadecanoyl-Diacylglycerol kinase | 1,2-Dianteisopentadecanoyl-sn-glycerol + ATP → ADP + H+ + 1,2-dianteisopentadecanoyl-sn-glycerol 3-phosphate (12-methyl-tetradecanoyl, anteiso-C15) | cytoplasm | 2.7.1.107 | HMPREF1428_RS03855 or WP_001965443.1 | -
isoheptadecanoyl-Diacylglycerol kinase | 1,2-Diisoheptadecanoyl-sn-glycerol + ATP → ADP + H+ + 1,2-diisoheptadecanoyl-sn-glycerol 3-phosphate (15-methyl-hexadecanoyl, iso-C17) | cytoplasm | 2.7.1.107 | WP_001965443.1 or HMPREF1428_RS03855 | -
isohexadecanoyl-Diacylglycerol kinase | 1,2-Diisohexadecanoyl-sn-glycerol + ATP → ADP + H+ + 1,2-diisohexadecanoyl-sn-glycerol 3-phosphate (14-methyl-pentadecanoyl, iso-C16) | cytoplasm | 2.7.1.107 | WP_001965443.1 or HMPREF1428_RS03855 | -
isopentadecanoyl-Diacylglycerol kinase | 1,2-Diisopentadecanoyl-sn-glycerol + ATP → ADP + H+ + 1,2-diisopentadecanoyl-sn-glycerol 3-phosphate (13-methyl-tetradecanoyl, iso-C15) | cytoplasm | 2.7.1.107 | HMPREF1428_RS03855 or WP_001965443.1 | -
isotetradecanoyl-Diacylglycerol kinase | 1,2-Diisotetradecanoyl-sn-glycerol + ATP → ADP + H+ + 1,2-diisotetradecanoyl-sn-glycerol 3-phosphate (12-methyl-tridecanoyl, iso-C14) | cytoplasm | 2.7.1.107 | WP_001965443.1 or HMPREF1428_RS03855 | -
CTP:N-methylethanolamine-phosphate cytidylyltransferase | N-methylethanolaminium phosphate(1-) + CTP + H+ ⇌ CDP-N-methylethanolamine + Diphosphate | cytoplasm | - | HMPREF1428_RS08205 | -
Phosphoethanolamine Cytidyltransferase | CTP + O-phosphonatoethanaminium(1-) + H+ → CDP-ethanolamine(1-) + Diphosphate | cytoplasm | 2.7.7.14 | HMPREF1428_RS07225 | -
Alkyl Acylglycerol Phosphoethanolamine Transferase | 1-alkyl 2-acylglycerol + CDP-ethanolamine(1-) + H+ → 1-alkyl 2-acylglycerol 3-phosphoethanolamine + CMP + H2O | cytoplasm | - | WP_025451490.1 or HMPREF1428_RS02985 | -

Subsystem: Glycerophospholipid metabolism